ecoli_WT_Glc (lasillje/MSC-Thermo): Purine and Pyrimidine Biosynthesis
Organism: an organism or community that the file does not name
23 reactions.
The model file names no subsystems; reactions are grouped by the subsystem or pathway that their identifiers have in BiGG, VMH, KEGG or MetaCyc, so a group may be only a fragment of its pathway.

1. Adenylosuccinate lyase (ADSL2r), EC 4.3.2.2
   (S)-2-[5-Amino-1-(5-phospho-D-ribosyl)imidazole-4-carboxamido]succinate => 5-Amino-1-(5-Phospho-D-ribosyl)imidazole-4-carboxamide + Fumarate  (cytosol)

2. Phosphoribosylaminoimidazolecarboxamide formyltransferase (AICART), EC 2.1.2.3
   10-Formyltetrahydrofolate + 5-Amino-1-(5-Phospho-D-ribosyl)imidazole-4-carboxamide + H+ => 5-Formamido-1-(5-phospho-D-ribosyl)imidazole-4-carboxamide + 5,6,7,8-Tetrahydrofolate  (cytosol)

3. IMP cyclohydrolase (IMPC), EC 2.1.2.3, 3.5.4.10
   5-Formamido-1-(5-phospho-D-ribosyl)imidazole-4-carboxamide => H2O + IMP C10H11N4O8P  (cytosol)

4. Adenylosuccinate synthase (ADSS), EC 6.3.4.4
   asp-L + GTP C10H12N5O14P3 + IMP C10H11N4O8P => N6-(1,2-Dicarboxyethyl)-AMP + GDP C10H12N5O11P2 + Phosphate + 2 H+  (cytosol)

5. Adenylsuccinate lyase (ADSL1r), EC 4.3.2.2
   N6-(1,2-Dicarboxyethyl)-AMP => AMP C10H12N5O7P + Fumarate  (cytosol)

6. GMP reductase (GMPR), EC 1.7.1.7
   GMP C10H12N5O8P + NADPH + 1.89206 H+ <=> IMP C10H11N4O8P + NADP+ + Ammonia  (cytosol)

7. IMP dehydrogenase (IMPD), EC 1.1.1.205
   H2O + IMP C10H11N4O8P + NAD+ <=> NADH + Xanthosine 5'-phosphate + H+  (cytosol)

8. GMP synthase (GMPS2), EC 6.3.5.2
   ATP C10H12N5O13P3 + gln-L + H2O + Xanthosine 5'-phosphate <=> AMP C10H12N5O7P + glu-L + GMP C10H12N5O8P + Diphosphate + 2.88946 H+  (cytosol)

9. Phosphoribosylglycinamide formyltransferase (GARFT), EC 2.1.2.2
   10-Formyltetrahydrofolate + N1-(5-Phospho-D-ribosyl)glycinamide <=> N2-Formyl-N1-(5-phospho-D-ribosyl)glycinamide + 5,6,7,8-Tetrahydrofolate + 0.860247 H+  (cytosol)

10. GAR transformylase-T (GART), EC 2.1.2, 2.1.2.-
   ATP C10H12N5O13P3 + Formate + N1-(5-Phospho-D-ribosyl)glycinamide <=> ADP C10H12N5O10P2 + N2-Formyl-N1-(5-phospho-D-ribosyl)glycinamide + Phosphate + 0.860247 H+  (cytosol)

11. Phosphoribosylformylglycinamidine synthase (PRFGS), EC 6.3.5.3
   ATP C10H12N5O13P3 + N2-Formyl-N1-(5-phospho-D-ribosyl)glycinamide + gln-L + H2O => ADP C10H12N5O10P2 + 2-(Formamido)-N1-(5-phospho-D-ribosyl)acetamidine + glu-L + Phosphate + H+  (cytosol)

12. Phosphoribosylaminoimidazole synthase (PRAIS), EC 6.3.3.1
   ATP C10H12N5O13P3 + 2-(Formamido)-N1-(5-phospho-D-ribosyl)acetamidine => ADP C10H12N5O10P2 + 5-amino-1-(5-phospho-D-ribosyl)imidazole + Phosphate + 1.78645 H+  (cytosol)

13. Phosphoribosylaminoimidazole carboxylase (AIRC2), EC 6.3.4.18
   5-amino-1-(5-phospho-D-ribosyl)imidazole + ATP C10H12N5O13P3 + co2tot => 5-phosphoribosyl-5-carboxyaminoimidazole + ADP C10H12N5O10P2 + Phosphate + 1.21355 H+  (cytosol)

14. Phosphoribosylaminoimidazole carboxylase (mutase rxn) (AIRC3), EC 5.4.99.18
   5-phosphoribosyl-5-carboxyaminoimidazole => 5-amino-1-(5-phospho-D-ribosyl)imidazole-4-carboxylate  (cytosol)

15. Aspartate carbamoyltransferase (ASPCT), EC 2.1.3.2
   asp-L + Carbamoyl phosphate => N-Carbamoyl-L-aspartate + Phosphate  (cytosol)

16. Dihydroorotase (DHORTS), EC 3.5.2.3
   N-Carbamoyl-L-aspartate + H+ => (S)-Dihydroorotate + H2O  (cytosol)

17. Dihydoorotic acid dehydrogenase (quinone8) (DHORD2)
   (S)-Dihydroorotate + Ubiquinone-8 => Orotate C5H3N2O4 + Ubiquinol-8  (cytosol)

18. Dihydroorotic acid (menaquinone-8) (DHORD5)
   (S)-Dihydroorotate + Menaquinone 8 <=> Menaquinol 8 + Orotate C5H3N2O4  (cytosol)

19. Orotate phosphoribosyltransferase (ORPT), EC 2.4.2.10
   Orotate C5H3N2O4 + 5-Phospho-alpha-D-ribose 1-diphosphate => Orotidine 5'-phosphate + Diphosphate + 1.88946 H+  (cytosol)

20. Orotidine-5'-phosphate decarboxylase (OMPDC), EC 4.1.1.23
   Orotidine 5'-phosphate + H2O => co2tot + UMP C9H11N2O9P  (cytosol)

21. CTP synthase (glutamine) (CTPS2), EC 6.3.4.2
   ATP C10H12N5O13P3 + gln-L + H2O + UTP C9H11N2O15P3 => ADP C10H12N5O10P2 + CTP C9H12N3O14P3 + glu-L + Phosphate + H+  (cytosol)

22. Glutamine phosphoribosyldiphosphate amidotransferase (GLUPRT), EC 2.4.2.14
   gln-L + H2O + 5-Phospho-alpha-D-ribose 1-diphosphate => glu-L + Diphosphate + 5-Phospho-beta-D-ribosylamine + 1.64467 H+  (cytosol)

23. Phosphoribosylglycinamide synthase (PRAGSr), EC 6.3.4.13
   ATP C10H12N5O13P3 + Glycine + 5-Phospho-beta-D-ribosylamine => ADP C10H12N5O10P2 + N1-(5-Phospho-D-ribosyl)glycinamide + Phosphate + 0.384541 H+  (cytosol)